Folate biosynthesis in Chromobacterium violaceum ATCC 12472
Subsystem of KBase model GCF_000007705.1, a genome-scale metabolic model of Chromobacterium violaceum ATCC 12472. It holds 15 reactions and 12 genes.
The model file names no subsystems; reactions are grouped by the subsystem or pathway that their identifiers have in BiGG, VMH, KEGG or MetaCyc, so a group may be only a fragment of its pathway.

1. 5,6,7,8-tetrahydrobiopterin:NAD+ oxidoreductase (rxn01313_c0), EC 1.5.1.34, 1.6.99.7
   NADH + H+ + Dihydrobiopterin <-> NAD + Tetrahydrobiopterin  (cytosol)
   Genes: CV_RS11025

2. 5,6,7,8-tetrahydrobiopterin:NADP+ oxidoreductase (rxn01314_c0), EC 1.5.1.34
   NADPH + H+ + Dihydrobiopterin <-> NADP + Tetrahydrobiopterin  (cytosol)
   Genes: CV_RS11025

3. chorismate:L-glutamine aminotransferase (rxn01257_c0), EC 2.6.1.85
   L-Glutamine + Chorismate <-> L-Glutamate + ADC  (cytosol)
   Genes: CV_RS10645 or CV_RS10645 or CV_RS16825

4. 7,8-dihydropteroate:L-glutamate ligase (ADP-forming) (rxn01603_c0), EC 6.3.2.12, 6.3.2.17
   ATP + L-Glutamate + Dihydropteroate -> ADP + Phosphate + H+ + Dihydrofolate  (cytosol)
   Genes: folC

5. Tetrahydrofolate:L-glutamate gamma-ligase (ADP-forming) (rxn00689_c0), EC 6.3.2.17
   ATP + L-Glutamate + Tetrahydrofolate -> ADP + Phosphate + H+ + THF-L-glutamate  (cytosol)
   Genes: folC

6. 4-amino-4-deoxychorismate pyruvate-lyase (rxn03841_c0), EC 4.1.3.38
   ADC -> Pyruvate + H+ + ABEE  (cytosol)
   Genes: pabC

7. 2-amino-4-hydroxy-6-hydroxymethyl-7,8-dihydropteridine-diphosphate:4-aminobenzoate 2-amino-4-hydroxydihydropteridine-6-methenyltransferase (rxn02201_c0), EC 2.5.1.15
   ABEE + 2-Amino-4-hydroxy-6-hydroxymethyl-7-8-dihydropteridinediphosphate -> PPi + H+ + Dihydropteroate  (cytosol)
   Genes: folP

8. 2-amino-4-hydroxy-6-hydroxymethyl-7,8-dihydropteridine:4-aminobenzoate 2-amino-4-hydroxydihydropteridine-6-methenyltransferase (rxn02200_c0), EC 2.5.1.15
   ABEE + 6-hydroxymethyl dihydropterin <-> H2O + Dihydropteroate  (cytosol)
   Genes: folP

9. GTP 8,9-hydrolase (rxn00302_c0), EC 3.5.4.16
   H2O + GTP -> Formamidopyrimidine nucleoside triphosphate  (cytosol)
   Genes: folE and folE

10. formamidopyrimidine nucleoside triphosphate amidohydrolase (rxn03419_c0), EC 3.5.4.16
   H2O + Formamidopyrimidine nucleoside triphosphate <-> Formate + H+ + 2,5-Diaminopyrimidine nucleoside triphosphate  (cytosol)
   Genes: folE and folE

11. 2,5-Diaminopyrimidine nucleoside triphosphate mutase (rxn03421_c0), EC 3.5.4.16
   2,5-Diaminopyrimidine nucleoside triphosphate <-> 2,5-Diamino-6-(5'-triphosphoryl-3',4'-trihydroxy-2'-oxopentyl)- amino-4-oxopyrimidine  (cytosol)
   Genes: folE and folE

12. 2-Amino-4-hydroxy-6-(erythro-1,2,3-trihydroxypropyl) dihydropteridine triphosphate hydrolase (rxn03174_c0), EC 3.5.4.16
   2,5-Diamino-6-(5'-triphosphoryl-3',4'-trihydroxy-2'-oxopentyl)- amino-4-oxopyrimidine -> H2O + 7,8-Dihydroneopterin 3'-triphosphate  (cytosol)
   Genes: folE and folE

13. 2-Amino-4-hydroxy-6-(erythro-1,2,3-trihydroxypropyl) dihydropteridine triphosphate phosphohydrolase (alkaline optimum) (rxn03167_c0), EC 3.1.3.1
   3 H2O + 7,8-Dihydroneopterin 3'-triphosphate -> 3 Phosphate + 3 H+ + Dihydroneopterin  (cytosol)
   Genes: CV_RS02540 and CV_RS07375 and CV_RS07370

14. 2-amino-4-hydroxy-6-(D-erythro-1,2,3-trihydroxypropyl)-7,8-dihydropteridine glycolaldehyde-lyase (rxn02504_c0), EC 4.1.2.25
   Dihydroneopterin <-> Glycolaldehyde + 6-hydroxymethyl dihydropterin  (cytosol)
   Genes: CV_RS18255

15. ATP:2-amino-4-hydroxy-6-hydroxymethyl-7,8-dihydropteridine 6'-pyrophosphotransferase (rxn02503_c0), EC 2.7.6.3
   ATP + 6-hydroxymethyl dihydropterin <-> AMP + H+ + 2-Amino-4-hydroxy-6-hydroxymethyl-7-8-dihydropteridinediphosphate  (cytosol)
   Genes: folK